Reactions with no subsystem in an organism or community that the file does not name (part 103 of 106)
Subsystem of modelKMX_Inulinase (edkerk/pcSecYeastSpecies), a genome-scale metabolic model of an organism or community that the file does not name. It holds 17131 reactions and 738 genes.

17008. r_KLMA_40493_peptide_translation
   499 ATP + 998 H2O + 499 GTP + 18 Val-tRNA(Val) + 16 Ile-tRNA(Ile) + 22 Leu-tRNA(Leu) + 7 Met-tRNA(Met) + Cys-tRNA(Cys) + 4 His-tRNA(His) + 3 Tyr-tRNA(Tyr) + 19 Ala-tRNA(Ala) + 17 Asn-tRNA(Asn) + 14 Gln-tRNA(Gln) + 14 Gly-tRNA(Gly) + 10 Lys-tRNA(Lys) + 12 Phe-tRNA(Phe) + 9 Pro-tRNA(Pro) + 19 Ser-tRNA(Ser) + 15 Thr-tRNA(Thr) + 12 Asp-tRNA(Asp) + 14 s_0428 + 23 s_0748 → 998 H+ + 499 ADP + 998 phosphate + 499 GDP + 18 tRNA(Val), cytoplasmic + 16 tRNA(Ile), cytoplasmic + 22 tRNA(Leu), cytoplasmic + 7 tRNA(Met), cytoplasmic + tRNA(Cys), cytoplasmic + 4 tRNA(His), cytoplasmic + 3 tRNA(Tyr), cytoplasmic + 19 tRNA(Ala), cytoplasmic + 17 tRNA(Asn), cytoplasmic + 14 tRNA(Gln), cytoplasmic + 14 tRNA(Gly), cytoplasmic + 10 tRNA(Lys), cytoplasmic + 12 tRNA(Phe), cytoplasmic + 9 tRNA(Pro), cytoplasmic + 19 tRNA(Ser), cytoplasmic + 15 tRNA(Thr), cytoplasmic + 12 tRNA(Asp), cytoplasmic + 14 s_1583 + 23 s_1591 + KLMA 40493 peptide  (cytoplasm)

17009. r_KLMA_40500_peptide_translation
   1549 ATP + 3098 H2O + 1549 GTP + 48 Val-tRNA(Val) + 51 Ile-tRNA(Ile) + 108 Leu-tRNA(Leu) + 5 Trp-tRNA(Trp) + 16 Met-tRNA(Met) + 10 Cys-tRNA(Cys) + 12 His-tRNA(His) + 23 Tyr-tRNA(Tyr) + 34 Ala-tRNA(Ala) + 37 Asn-tRNA(Asn) + 34 Gln-tRNA(Gln) + 21 Gly-tRNA(Gly) + 55 Lys-tRNA(Lys) + 23 Phe-tRNA(Phe) + 41 Pro-tRNA(Pro) + 69 Ser-tRNA(Ser) + 60 Thr-tRNA(Thr) + 43 Asp-tRNA(Asp) + 26 s_0428 + 58 s_0748 → 3098 H+ + 1549 ADP + 3098 phosphate + 1549 GDP + 48 tRNA(Val), cytoplasmic + 51 tRNA(Ile), cytoplasmic + 108 tRNA(Leu), cytoplasmic + 5 tRNA(Trp), cytoplasmic + 16 tRNA(Met), cytoplasmic + 10 tRNA(Cys), cytoplasmic + 12 tRNA(His), cytoplasmic + 23 tRNA(Tyr), cytoplasmic + 34 tRNA(Ala), cytoplasmic + 37 tRNA(Asn), cytoplasmic + 34 tRNA(Gln), cytoplasmic + 21 tRNA(Gly), cytoplasmic + 55 tRNA(Lys), cytoplasmic + 23 tRNA(Phe), cytoplasmic + 41 tRNA(Pro), cytoplasmic + 69 tRNA(Ser), cytoplasmic + 60 tRNA(Thr), cytoplasmic + 43 tRNA(Asp), cytoplasmic + 26 s_1583 + 58 s_1591 + KLMA 40500 peptide  (cytoplasm)

17010. r_KLMA_40503_peptide_translation
   1093 ATP + 2186 H2O + 1093 GTP + 39 Val-tRNA(Val) + 44 Ile-tRNA(Ile) + 51 Leu-tRNA(Leu) + 7 Trp-tRNA(Trp) + 6 Met-tRNA(Met) + 3 Cys-tRNA(Cys) + 8 His-tRNA(His) + 10 Tyr-tRNA(Tyr) + 24 Ala-tRNA(Ala) + 42 Asn-tRNA(Asn) + 26 Gln-tRNA(Gln) + 17 Gly-tRNA(Gly) + 43 Lys-tRNA(Lys) + 22 Phe-tRNA(Phe) + 16 Pro-tRNA(Pro) + 56 Ser-tRNA(Ser) + 30 Thr-tRNA(Thr) + 40 Asp-tRNA(Asp) + 16 s_0428 + 46 s_0748 → 2186 H+ + 1093 ADP + 2186 phosphate + 1093 GDP + 39 tRNA(Val), cytoplasmic + 44 tRNA(Ile), cytoplasmic + 51 tRNA(Leu), cytoplasmic + 7 tRNA(Trp), cytoplasmic + 6 tRNA(Met), cytoplasmic + 3 tRNA(Cys), cytoplasmic + 8 tRNA(His), cytoplasmic + 10 tRNA(Tyr), cytoplasmic + 24 tRNA(Ala), cytoplasmic + 42 tRNA(Asn), cytoplasmic + 26 tRNA(Gln), cytoplasmic + 17 tRNA(Gly), cytoplasmic + 43 tRNA(Lys), cytoplasmic + 22 tRNA(Phe), cytoplasmic + 16 tRNA(Pro), cytoplasmic + 56 tRNA(Ser), cytoplasmic + 30 tRNA(Thr), cytoplasmic + 40 tRNA(Asp), cytoplasmic + 16 s_1583 + 46 s_1591 + KLMA 40503 peptide  (cytoplasm)

17011. r_KLMA_40522_peptide_translation
   1885 ATP + 3770 H2O + 1885 GTP + 62 Val-tRNA(Val) + 62 Ile-tRNA(Ile) + 84 Leu-tRNA(Leu) + 10 Trp-tRNA(Trp) + 11 Met-tRNA(Met) + 8 Cys-tRNA(Cys) + 21 His-tRNA(His) + 22 Tyr-tRNA(Tyr) + 59 Ala-tRNA(Ala) + 59 Asn-tRNA(Asn) + 29 Gln-tRNA(Gln) + 71 Gly-tRNA(Gly) + 67 Lys-tRNA(Lys) + 50 Phe-tRNA(Phe) + 27 Pro-tRNA(Pro) + 89 Ser-tRNA(Ser) + 61 Thr-tRNA(Thr) + 60 Asp-tRNA(Asp) + 45 s_0428 + 45 s_0748 → 3770 H+ + 1885 ADP + 3770 phosphate + 1885 GDP + 62 tRNA(Val), cytoplasmic + 62 tRNA(Ile), cytoplasmic + 84 tRNA(Leu), cytoplasmic + 10 tRNA(Trp), cytoplasmic + 11 tRNA(Met), cytoplasmic + 8 tRNA(Cys), cytoplasmic + 21 tRNA(His), cytoplasmic + 22 tRNA(Tyr), cytoplasmic + 59 tRNA(Ala), cytoplasmic + 59 tRNA(Asn), cytoplasmic + 29 tRNA(Gln), cytoplasmic + 71 tRNA(Gly), cytoplasmic + 67 tRNA(Lys), cytoplasmic + 50 tRNA(Phe), cytoplasmic + 27 tRNA(Pro), cytoplasmic + 89 tRNA(Ser), cytoplasmic + 61 tRNA(Thr), cytoplasmic + 60 tRNA(Asp), cytoplasmic + 45 s_1583 + 45 s_1591 + KLMA 40522 peptide  (cytoplasm)

17012. r_KLMA_40530_peptide_translation
   353 ATP + 706 H2O + 353 GTP + 17 Val-tRNA(Val) + 9 Ile-tRNA(Ile) + 13 Leu-tRNA(Leu) + 2 Trp-tRNA(Trp) + 6 Met-tRNA(Met) + 3 Cys-tRNA(Cys) + 4 His-tRNA(His) + 3 Tyr-tRNA(Tyr) + 9 Ala-tRNA(Ala) + 11 Asn-tRNA(Asn) + 17 Gln-tRNA(Gln) + 11 Gly-tRNA(Gly) + 8 Lys-tRNA(Lys) + 10 Phe-tRNA(Phe) + 9 Pro-tRNA(Pro) + 14 Ser-tRNA(Ser) + 11 Thr-tRNA(Thr) + 10 Asp-tRNA(Asp) + 5 s_0428 + 4 s_0748 → 706 H+ + 353 ADP + 706 phosphate + 353 GDP + 17 tRNA(Val), cytoplasmic + 9 tRNA(Ile), cytoplasmic + 13 tRNA(Leu), cytoplasmic + 2 tRNA(Trp), cytoplasmic + 6 tRNA(Met), cytoplasmic + 3 tRNA(Cys), cytoplasmic + 4 tRNA(His), cytoplasmic + 3 tRNA(Tyr), cytoplasmic + 9 tRNA(Ala), cytoplasmic + 11 tRNA(Asn), cytoplasmic + 17 tRNA(Gln), cytoplasmic + 11 tRNA(Gly), cytoplasmic + 8 tRNA(Lys), cytoplasmic + 10 tRNA(Phe), cytoplasmic + 9 tRNA(Pro), cytoplasmic + 14 tRNA(Ser), cytoplasmic + 11 tRNA(Thr), cytoplasmic + 10 tRNA(Asp), cytoplasmic + 5 s_1583 + 4 s_1591 + KLMA 40530 peptide  (cytoplasm)

17013. r_KLMA_40546_peptide_translation
   365 ATP + 730 H2O + 365 GTP + 17 Val-tRNA(Val) + 9 Ile-tRNA(Ile) + 17 Leu-tRNA(Leu) + Trp-tRNA(Trp) + 7 Met-tRNA(Met) + Cys-tRNA(Cys) + 7 His-tRNA(His) + 8 Tyr-tRNA(Tyr) + 12 Ala-tRNA(Ala) + 5 Asn-tRNA(Asn) + 7 Gln-tRNA(Gln) + 12 Gly-tRNA(Gly) + 13 Lys-tRNA(Lys) + 9 Phe-tRNA(Phe) + 8 Pro-tRNA(Pro) + 10 Ser-tRNA(Ser) + 10 Thr-tRNA(Thr) + 10 Asp-tRNA(Asp) + 9 s_0428 + 10 s_0748 → 730 H+ + 365 ADP + 730 phosphate + 365 GDP + 17 tRNA(Val), cytoplasmic + 9 tRNA(Ile), cytoplasmic + 17 tRNA(Leu), cytoplasmic + tRNA(Trp), cytoplasmic + 7 tRNA(Met), cytoplasmic + tRNA(Cys), cytoplasmic + 7 tRNA(His), cytoplasmic + 8 tRNA(Tyr), cytoplasmic + 12 tRNA(Ala), cytoplasmic + 5 tRNA(Asn), cytoplasmic + 7 tRNA(Gln), cytoplasmic + 12 tRNA(Gly), cytoplasmic + 13 tRNA(Lys), cytoplasmic + 9 tRNA(Phe), cytoplasmic + 8 tRNA(Pro), cytoplasmic + 10 tRNA(Ser), cytoplasmic + 10 tRNA(Thr), cytoplasmic + 10 tRNA(Asp), cytoplasmic + 9 s_1583 + 10 s_1591 + KLMA 40546 peptide  (cytoplasm)

17014. r_KLMA_40555_peptide_translation
   2347 ATP + 4694 H2O + 2347 GTP + 52 Val-tRNA(Val) + 65 Ile-tRNA(Ile) + 89 Leu-tRNA(Leu) + 11 Trp-tRNA(Trp) + 30 Met-tRNA(Met) + 5 Cys-tRNA(Cys) + 21 His-tRNA(His) + 30 Tyr-tRNA(Tyr) + 67 Ala-tRNA(Ala) + 48 Asn-tRNA(Asn) + 35 Gln-tRNA(Gln) + 70 Gly-tRNA(Gly) + 128 Lys-tRNA(Lys) + 49 Phe-tRNA(Phe) + 48 Pro-tRNA(Pro) + 74 Ser-tRNA(Ser) + 66 Thr-tRNA(Thr) + 91 Asp-tRNA(Asp) + 67 s_0428 + 127 s_0748 → 4694 H+ + 2347 ADP + 4694 phosphate + 2347 GDP + 52 tRNA(Val), cytoplasmic + 65 tRNA(Ile), cytoplasmic + 89 tRNA(Leu), cytoplasmic + 11 tRNA(Trp), cytoplasmic + 30 tRNA(Met), cytoplasmic + 5 tRNA(Cys), cytoplasmic + 21 tRNA(His), cytoplasmic + 30 tRNA(Tyr), cytoplasmic + 67 tRNA(Ala), cytoplasmic + 48 tRNA(Asn), cytoplasmic + 35 tRNA(Gln), cytoplasmic + 70 tRNA(Gly), cytoplasmic + 128 tRNA(Lys), cytoplasmic + 49 tRNA(Phe), cytoplasmic + 48 tRNA(Pro), cytoplasmic + 74 tRNA(Ser), cytoplasmic + 66 tRNA(Thr), cytoplasmic + 91 tRNA(Asp), cytoplasmic + 67 s_1583 + 127 s_1591 + KLMA 40555 peptide  (cytoplasm)

17015. r_KLMA_40558_peptide_translation
   437 ATP + 874 H2O + 437 GTP + 23 Val-tRNA(Val) + 8 Ile-tRNA(Ile) + 27 Leu-tRNA(Leu) + Trp-tRNA(Trp) + 6 Met-tRNA(Met) + 4 Cys-tRNA(Cys) + 2 His-tRNA(His) + 6 Tyr-tRNA(Tyr) + 12 Ala-tRNA(Ala) + 13 Asn-tRNA(Asn) + 8 Gln-tRNA(Gln) + 9 Gly-tRNA(Gly) + 29 Lys-tRNA(Lys) + 8 Phe-tRNA(Phe) + 9 Pro-tRNA(Pro) + 16 Ser-tRNA(Ser) + 8 Thr-tRNA(Thr) + 12 Asp-tRNA(Asp) + 8 s_0428 + 9 s_0748 → 874 H+ + 437 ADP + 874 phosphate + 437 GDP + 23 tRNA(Val), cytoplasmic + 8 tRNA(Ile), cytoplasmic + 27 tRNA(Leu), cytoplasmic + tRNA(Trp), cytoplasmic + 6 tRNA(Met), cytoplasmic + 4 tRNA(Cys), cytoplasmic + 2 tRNA(His), cytoplasmic + 6 tRNA(Tyr), cytoplasmic + 12 tRNA(Ala), cytoplasmic + 13 tRNA(Asn), cytoplasmic + 8 tRNA(Gln), cytoplasmic + 9 tRNA(Gly), cytoplasmic + 29 tRNA(Lys), cytoplasmic + 8 tRNA(Phe), cytoplasmic + 9 tRNA(Pro), cytoplasmic + 16 tRNA(Ser), cytoplasmic + 8 tRNA(Thr), cytoplasmic + 12 tRNA(Asp), cytoplasmic + 8 s_1583 + 9 s_1591 + KLMA 40558 peptide  (cytoplasm)

17016. r_KLMA_40577_peptide_translation
   295 ATP + 590 H2O + 295 GTP + 11 Val-tRNA(Val) + 8 Ile-tRNA(Ile) + 16 Leu-tRNA(Leu) + 2 Trp-tRNA(Trp) + 3 Met-tRNA(Met) + Cys-tRNA(Cys) + 7 His-tRNA(His) + 4 Tyr-tRNA(Tyr) + 6 Ala-tRNA(Ala) + 9 Asn-tRNA(Asn) + 8 Gln-tRNA(Gln) + 10 Gly-tRNA(Gly) + 11 Lys-tRNA(Lys) + 3 Phe-tRNA(Phe) + 2 Pro-tRNA(Pro) + 5 Ser-tRNA(Ser) + 9 Thr-tRNA(Thr) + 8 Asp-tRNA(Asp) + 17 s_0428 + 7 s_0748 → 590 H+ + 295 ADP + 590 phosphate + 295 GDP + 11 tRNA(Val), cytoplasmic + 8 tRNA(Ile), cytoplasmic + 16 tRNA(Leu), cytoplasmic + 2 tRNA(Trp), cytoplasmic + 3 tRNA(Met), cytoplasmic + tRNA(Cys), cytoplasmic + 7 tRNA(His), cytoplasmic + 4 tRNA(Tyr), cytoplasmic + 6 tRNA(Ala), cytoplasmic + 9 tRNA(Asn), cytoplasmic + 8 tRNA(Gln), cytoplasmic + 10 tRNA(Gly), cytoplasmic + 11 tRNA(Lys), cytoplasmic + 3 tRNA(Phe), cytoplasmic + 2 tRNA(Pro), cytoplasmic + 5 tRNA(Ser), cytoplasmic + 9 tRNA(Thr), cytoplasmic + 8 tRNA(Asp), cytoplasmic + 17 s_1583 + 7 s_1591 + KLMA 40577 peptide  (cytoplasm)

17017. r_KLMA_40579_peptide_translation
   903 ATP + 1806 H2O + 903 GTP + 20 Val-tRNA(Val) + 32 Ile-tRNA(Ile) + 54 Leu-tRNA(Leu) + 4 Trp-tRNA(Trp) + 9 Met-tRNA(Met) + 5 Cys-tRNA(Cys) + 9 His-tRNA(His) + 30 Tyr-tRNA(Tyr) + 17 Ala-tRNA(Ala) + 37 Asn-tRNA(Asn) + 23 Gln-tRNA(Gln) + 11 Gly-tRNA(Gly) + 42 Lys-tRNA(Lys) + 17 Phe-tRNA(Phe) + 11 Pro-tRNA(Pro) + 27 Ser-tRNA(Ser) + 19 Thr-tRNA(Thr) + 30 Asp-tRNA(Asp) + 23 s_0428 + 31 s_0748 → 1806 H+ + 903 ADP + 1806 phosphate + 903 GDP + 20 tRNA(Val), cytoplasmic + 32 tRNA(Ile), cytoplasmic + 54 tRNA(Leu), cytoplasmic + 4 tRNA(Trp), cytoplasmic + 9 tRNA(Met), cytoplasmic + 5 tRNA(Cys), cytoplasmic + 9 tRNA(His), cytoplasmic + 30 tRNA(Tyr), cytoplasmic + 17 tRNA(Ala), cytoplasmic + 37 tRNA(Asn), cytoplasmic + 23 tRNA(Gln), cytoplasmic + 11 tRNA(Gly), cytoplasmic + 42 tRNA(Lys), cytoplasmic + 17 tRNA(Phe), cytoplasmic + 11 tRNA(Pro), cytoplasmic + 27 tRNA(Ser), cytoplasmic + 19 tRNA(Thr), cytoplasmic + 30 tRNA(Asp), cytoplasmic + 23 s_1583 + 31 s_1591 + KLMA 40579 peptide  (cytoplasm)

17018. r_KLMA_40581_peptide_translation
   275 ATP + 550 H2O + 275 GTP + 10 Val-tRNA(Val) + 7 Ile-tRNA(Ile) + 14 Leu-tRNA(Leu) + 4 Met-tRNA(Met) + Cys-tRNA(Cys) + 2 His-tRNA(His) + 5 Tyr-tRNA(Tyr) + 7 Ala-tRNA(Ala) + 6 Asn-tRNA(Asn) + 7 Gln-tRNA(Gln) + 4 Gly-tRNA(Gly) + 13 Lys-tRNA(Lys) + 3 Phe-tRNA(Phe) + 4 Pro-tRNA(Pro) + 12 Ser-tRNA(Ser) + 9 Thr-tRNA(Thr) + 7 Asp-tRNA(Asp) + 14 s_0428 + 8 s_0748 → 550 H+ + 275 ADP + 550 phosphate + 275 GDP + 10 tRNA(Val), cytoplasmic + 7 tRNA(Ile), cytoplasmic + 14 tRNA(Leu), cytoplasmic + 4 tRNA(Met), cytoplasmic + tRNA(Cys), cytoplasmic + 2 tRNA(His), cytoplasmic + 5 tRNA(Tyr), cytoplasmic + 7 tRNA(Ala), cytoplasmic + 6 tRNA(Asn), cytoplasmic + 7 tRNA(Gln), cytoplasmic + 4 tRNA(Gly), cytoplasmic + 13 tRNA(Lys), cytoplasmic + 3 tRNA(Phe), cytoplasmic + 4 tRNA(Pro), cytoplasmic + 12 tRNA(Ser), cytoplasmic + 9 tRNA(Thr), cytoplasmic + 7 tRNA(Asp), cytoplasmic + 14 s_1583 + 8 s_1591 + KLMA 40581 peptide  (cytoplasm)

17019. r_KLMA_40607_peptide_translation
   145 ATP + 290 H2O + 145 GTP + 8 Val-tRNA(Val) + 3 Ile-tRNA(Ile) + 5 Leu-tRNA(Leu) + 3 Met-tRNA(Met) + 2 His-tRNA(His) + Tyr-tRNA(Tyr) + 9 Ala-tRNA(Ala) + 2 Asn-tRNA(Asn) + 2 Gln-tRNA(Gln) + Gly-tRNA(Gly) + 11 Lys-tRNA(Lys) + 2 Phe-tRNA(Phe) + 3 Pro-tRNA(Pro) + 3 Ser-tRNA(Ser) + 7 Thr-tRNA(Thr) + Asp-tRNA(Asp) + 7 s_0428 + 2 s_0748 → 290 H+ + 145 ADP + 290 phosphate + 145 GDP + 8 tRNA(Val), cytoplasmic + 3 tRNA(Ile), cytoplasmic + 5 tRNA(Leu), cytoplasmic + 3 tRNA(Met), cytoplasmic + 2 tRNA(His), cytoplasmic + tRNA(Tyr), cytoplasmic + 9 tRNA(Ala), cytoplasmic + 2 tRNA(Asn), cytoplasmic + 2 tRNA(Gln), cytoplasmic + tRNA(Gly), cytoplasmic + 11 tRNA(Lys), cytoplasmic + 2 tRNA(Phe), cytoplasmic + 3 tRNA(Pro), cytoplasmic + 3 tRNA(Ser), cytoplasmic + 7 tRNA(Thr), cytoplasmic + tRNA(Asp), cytoplasmic + 7 s_1583 + 2 s_1591 + KLMA 40607 peptide  (cytoplasm)

17020. r_KLMA_40609_peptide_translation
   791 ATP + 1582 H2O + 791 GTP + 22 Val-tRNA(Val) + 29 Ile-tRNA(Ile) + 55 Leu-tRNA(Leu) + 5 Trp-tRNA(Trp) + 5 Met-tRNA(Met) + 3 Cys-tRNA(Cys) + 9 His-tRNA(His) + 13 Tyr-tRNA(Tyr) + 16 Ala-tRNA(Ala) + 18 Asn-tRNA(Asn) + 26 Gln-tRNA(Gln) + 13 Gly-tRNA(Gly) + 30 Lys-tRNA(Lys) + 21 Phe-tRNA(Phe) + 9 Pro-tRNA(Pro) + 27 Ser-tRNA(Ser) + 17 Thr-tRNA(Thr) + 31 Asp-tRNA(Asp) + 17 s_0428 + 29 s_0748 → 1582 H+ + 791 ADP + 1582 phosphate + 791 GDP + 22 tRNA(Val), cytoplasmic + 29 tRNA(Ile), cytoplasmic + 55 tRNA(Leu), cytoplasmic + 5 tRNA(Trp), cytoplasmic + 5 tRNA(Met), cytoplasmic + 3 tRNA(Cys), cytoplasmic + 9 tRNA(His), cytoplasmic + 13 tRNA(Tyr), cytoplasmic + 16 tRNA(Ala), cytoplasmic + 18 tRNA(Asn), cytoplasmic + 26 tRNA(Gln), cytoplasmic + 13 tRNA(Gly), cytoplasmic + 30 tRNA(Lys), cytoplasmic + 21 tRNA(Phe), cytoplasmic + 9 tRNA(Pro), cytoplasmic + 27 tRNA(Ser), cytoplasmic + 17 tRNA(Thr), cytoplasmic + 31 tRNA(Asp), cytoplasmic + 17 s_1583 + 29 s_1591 + KLMA 40609 peptide  (cytoplasm)

17021. r_KLMA_40619_peptide_translation
   1539 ATP + 3078 H2O + 1539 GTP + 51 Val-tRNA(Val) + 43 Ile-tRNA(Ile) + 75 Leu-tRNA(Leu) + 3 Trp-tRNA(Trp) + 21 Met-tRNA(Met) + 7 Cys-tRNA(Cys) + 21 His-tRNA(His) + 29 Tyr-tRNA(Tyr) + 52 Ala-tRNA(Ala) + 30 Asn-tRNA(Asn) + 30 Gln-tRNA(Gln) + 39 Gly-tRNA(Gly) + 55 Lys-tRNA(Lys) + 30 Phe-tRNA(Phe) + 40 Pro-tRNA(Pro) + 51 Ser-tRNA(Ser) + 37 Thr-tRNA(Thr) + 43 Asp-tRNA(Asp) + 47 s_0428 + 65 s_0748 → 3078 H+ + 1539 ADP + 3078 phosphate + 1539 GDP + 51 tRNA(Val), cytoplasmic + 43 tRNA(Ile), cytoplasmic + 75 tRNA(Leu), cytoplasmic + 3 tRNA(Trp), cytoplasmic + 21 tRNA(Met), cytoplasmic + 7 tRNA(Cys), cytoplasmic + 21 tRNA(His), cytoplasmic + 29 tRNA(Tyr), cytoplasmic + 52 tRNA(Ala), cytoplasmic + 30 tRNA(Asn), cytoplasmic + 30 tRNA(Gln), cytoplasmic + 39 tRNA(Gly), cytoplasmic + 55 tRNA(Lys), cytoplasmic + 30 tRNA(Phe), cytoplasmic + 40 tRNA(Pro), cytoplasmic + 51 tRNA(Ser), cytoplasmic + 37 tRNA(Thr), cytoplasmic + 43 tRNA(Asp), cytoplasmic + 47 s_1583 + 65 s_1591 + KLMA 40619 peptide  (cytoplasm)

17022. r_KLMA_50008_peptide_translation
   271 ATP + 542 H2O + 271 GTP + 20 Val-tRNA(Val) + 5 Ile-tRNA(Ile) + 16 Leu-tRNA(Leu) + 2 Trp-tRNA(Trp) + 2 Met-tRNA(Met) + 2 His-tRNA(His) + 13 Ala-tRNA(Ala) + 4 Asn-tRNA(Asn) + 8 Gln-tRNA(Gln) + 11 Gly-tRNA(Gly) + 8 Lys-tRNA(Lys) + Phe-tRNA(Phe) + 2 Pro-tRNA(Pro) + 7 Ser-tRNA(Ser) + 6 Thr-tRNA(Thr) + 8 Asp-tRNA(Asp) + 7 s_0428 + 13 s_0748 → 542 H+ + 271 ADP + 542 phosphate + 271 GDP + 20 tRNA(Val), cytoplasmic + 5 tRNA(Ile), cytoplasmic + 16 tRNA(Leu), cytoplasmic + 2 tRNA(Trp), cytoplasmic + 2 tRNA(Met), cytoplasmic + 2 tRNA(His), cytoplasmic + 13 tRNA(Ala), cytoplasmic + 4 tRNA(Asn), cytoplasmic + 8 tRNA(Gln), cytoplasmic + 11 tRNA(Gly), cytoplasmic + 8 tRNA(Lys), cytoplasmic + tRNA(Phe), cytoplasmic + 2 tRNA(Pro), cytoplasmic + 7 tRNA(Ser), cytoplasmic + 6 tRNA(Thr), cytoplasmic + 8 tRNA(Asp), cytoplasmic + 7 s_1583 + 13 s_1591 + KLMA 50008 peptide  (cytoplasm)

17023. r_KLMA_50045_peptide_translation
   1421 ATP + 2842 H2O + 1421 GTP + 42 Val-tRNA(Val) + 43 Ile-tRNA(Ile) + 67 Leu-tRNA(Leu) + 6 Trp-tRNA(Trp) + 14 Met-tRNA(Met) + 5 Cys-tRNA(Cys) + 13 His-tRNA(His) + 19 Tyr-tRNA(Tyr) + 45 Ala-tRNA(Ala) + 40 Asn-tRNA(Asn) + 28 Gln-tRNA(Gln) + 19 Gly-tRNA(Gly) + 73 Lys-tRNA(Lys) + 36 Phe-tRNA(Phe) + 25 Pro-tRNA(Pro) + 56 Ser-tRNA(Ser) + 40 Thr-tRNA(Thr) + 47 Asp-tRNA(Asp) + 30 s_0428 + 62 s_0748 → 2842 H+ + 1421 ADP + 2842 phosphate + 1421 GDP + 42 tRNA(Val), cytoplasmic + 43 tRNA(Ile), cytoplasmic + 67 tRNA(Leu), cytoplasmic + 6 tRNA(Trp), cytoplasmic + 14 tRNA(Met), cytoplasmic + 5 tRNA(Cys), cytoplasmic + 13 tRNA(His), cytoplasmic + 19 tRNA(Tyr), cytoplasmic + 45 tRNA(Ala), cytoplasmic + 40 tRNA(Asn), cytoplasmic + 28 tRNA(Gln), cytoplasmic + 19 tRNA(Gly), cytoplasmic + 73 tRNA(Lys), cytoplasmic + 36 tRNA(Phe), cytoplasmic + 25 tRNA(Pro), cytoplasmic + 56 tRNA(Ser), cytoplasmic + 40 tRNA(Thr), cytoplasmic + 47 tRNA(Asp), cytoplasmic + 30 s_1583 + 62 s_1591 + KLMA 50045 peptide  (cytoplasm)

17024. r_KLMA_50057_peptide_translation
   2141 ATP + 4282 H2O + 2141 GTP + 77 Val-tRNA(Val) + 82 Ile-tRNA(Ile) + 94 Leu-tRNA(Leu) + 8 Trp-tRNA(Trp) + 31 Met-tRNA(Met) + 11 Cys-tRNA(Cys) + 25 His-tRNA(His) + 28 Tyr-tRNA(Tyr) + 74 Ala-tRNA(Ala) + 40 Asn-tRNA(Asn) + 34 Gln-tRNA(Gln) + 60 Gly-tRNA(Gly) + 86 Lys-tRNA(Lys) + 45 Phe-tRNA(Phe) + 45 Pro-tRNA(Pro) + 61 Ser-tRNA(Ser) + 52 Thr-tRNA(Thr) + 61 Asp-tRNA(Asp) + 59 s_0428 + 97 s_0748 → 4282 H+ + 2141 ADP + 4282 phosphate + 2141 GDP + 77 tRNA(Val), cytoplasmic + 82 tRNA(Ile), cytoplasmic + 94 tRNA(Leu), cytoplasmic + 8 tRNA(Trp), cytoplasmic + 31 tRNA(Met), cytoplasmic + 11 tRNA(Cys), cytoplasmic + 25 tRNA(His), cytoplasmic + 28 tRNA(Tyr), cytoplasmic + 74 tRNA(Ala), cytoplasmic + 40 tRNA(Asn), cytoplasmic + 34 tRNA(Gln), cytoplasmic + 60 tRNA(Gly), cytoplasmic + 86 tRNA(Lys), cytoplasmic + 45 tRNA(Phe), cytoplasmic + 45 tRNA(Pro), cytoplasmic + 61 tRNA(Ser), cytoplasmic + 52 tRNA(Thr), cytoplasmic + 61 tRNA(Asp), cytoplasmic + 59 s_1583 + 97 s_1591 + KLMA 50057 peptide  (cytoplasm)

17025. r_KLMA_50072_peptide_translation
   835 ATP + 1670 H2O + 835 GTP + 17 Val-tRNA(Val) + 12 Ile-tRNA(Ile) + 36 Leu-tRNA(Leu) + 3 Trp-tRNA(Trp) + 11 Met-tRNA(Met) + 6 Cys-tRNA(Cys) + 9 His-tRNA(His) + 15 Tyr-tRNA(Tyr) + 27 Ala-tRNA(Ala) + 20 Asn-tRNA(Asn) + 26 Gln-tRNA(Gln) + 18 Gly-tRNA(Gly) + 45 Lys-tRNA(Lys) + 13 Phe-tRNA(Phe) + 13 Pro-tRNA(Pro) + 18 Ser-tRNA(Ser) + 20 Thr-tRNA(Thr) + 22 Asp-tRNA(Asp) + 19 s_0428 + 67 s_0748 → 1670 H+ + 835 ADP + 1670 phosphate + 835 GDP + 17 tRNA(Val), cytoplasmic + 12 tRNA(Ile), cytoplasmic + 36 tRNA(Leu), cytoplasmic + 3 tRNA(Trp), cytoplasmic + 11 tRNA(Met), cytoplasmic + 6 tRNA(Cys), cytoplasmic + 9 tRNA(His), cytoplasmic + 15 tRNA(Tyr), cytoplasmic + 27 tRNA(Ala), cytoplasmic + 20 tRNA(Asn), cytoplasmic + 26 tRNA(Gln), cytoplasmic + 18 tRNA(Gly), cytoplasmic + 45 tRNA(Lys), cytoplasmic + 13 tRNA(Phe), cytoplasmic + 13 tRNA(Pro), cytoplasmic + 18 tRNA(Ser), cytoplasmic + 20 tRNA(Thr), cytoplasmic + 22 tRNA(Asp), cytoplasmic + 19 s_1583 + 67 s_1591 + KLMA 50072 peptide  (cytoplasm)

17026. r_KLMA_50085_peptide_translation
   1145 ATP + 2290 H2O + 1145 GTP + 31 Val-tRNA(Val) + 35 Ile-tRNA(Ile) + 42 Leu-tRNA(Leu) + 10 Trp-tRNA(Trp) + 9 Met-tRNA(Met) + 7 Cys-tRNA(Cys) + 15 His-tRNA(His) + 21 Tyr-tRNA(Tyr) + 26 Ala-tRNA(Ala) + 33 Asn-tRNA(Asn) + 29 Gln-tRNA(Gln) + 41 Gly-tRNA(Gly) + 30 Lys-tRNA(Lys) + 18 Phe-tRNA(Phe) + 18 Pro-tRNA(Pro) + 51 Ser-tRNA(Ser) + 37 Thr-tRNA(Thr) + 56 Asp-tRNA(Asp) + 26 s_0428 + 37 s_0748 → 2290 H+ + 1145 ADP + 2290 phosphate + 1145 GDP + 31 tRNA(Val), cytoplasmic + 35 tRNA(Ile), cytoplasmic + 42 tRNA(Leu), cytoplasmic + 10 tRNA(Trp), cytoplasmic + 9 tRNA(Met), cytoplasmic + 7 tRNA(Cys), cytoplasmic + 15 tRNA(His), cytoplasmic + 21 tRNA(Tyr), cytoplasmic + 26 tRNA(Ala), cytoplasmic + 33 tRNA(Asn), cytoplasmic + 29 tRNA(Gln), cytoplasmic + 41 tRNA(Gly), cytoplasmic + 30 tRNA(Lys), cytoplasmic + 18 tRNA(Phe), cytoplasmic + 18 tRNA(Pro), cytoplasmic + 51 tRNA(Ser), cytoplasmic + 37 tRNA(Thr), cytoplasmic + 56 tRNA(Asp), cytoplasmic + 26 s_1583 + 37 s_1591 + KLMA 50085 peptide  (cytoplasm)

17027. r_KLMA_50119_peptide_translation
   605 ATP + 1210 H2O + 605 GTP + 18 Val-tRNA(Val) + 11 Ile-tRNA(Ile) + 22 Leu-tRNA(Leu) + 6 Trp-tRNA(Trp) + 8 Met-tRNA(Met) + 5 Cys-tRNA(Cys) + 6 His-tRNA(His) + 10 Tyr-tRNA(Tyr) + 20 Ala-tRNA(Ala) + 13 Asn-tRNA(Asn) + 14 Gln-tRNA(Gln) + 10 Gly-tRNA(Gly) + 31 Lys-tRNA(Lys) + 5 Phe-tRNA(Phe) + 7 Pro-tRNA(Pro) + 17 Ser-tRNA(Ser) + 10 Thr-tRNA(Thr) + 25 Asp-tRNA(Asp) + 19 s_0428 + 45 s_0748 → 1210 H+ + 605 ADP + 1210 phosphate + 605 GDP + 18 tRNA(Val), cytoplasmic + 11 tRNA(Ile), cytoplasmic + 22 tRNA(Leu), cytoplasmic + 6 tRNA(Trp), cytoplasmic + 8 tRNA(Met), cytoplasmic + 5 tRNA(Cys), cytoplasmic + 6 tRNA(His), cytoplasmic + 10 tRNA(Tyr), cytoplasmic + 20 tRNA(Ala), cytoplasmic + 13 tRNA(Asn), cytoplasmic + 14 tRNA(Gln), cytoplasmic + 10 tRNA(Gly), cytoplasmic + 31 tRNA(Lys), cytoplasmic + 5 tRNA(Phe), cytoplasmic + 7 tRNA(Pro), cytoplasmic + 17 tRNA(Ser), cytoplasmic + 10 tRNA(Thr), cytoplasmic + 25 tRNA(Asp), cytoplasmic + 19 s_1583 + 45 s_1591 + KLMA 50119 peptide  (cytoplasm)

17028. r_KLMA_50143_peptide_translation
   811 ATP + 1622 H2O + 811 GTP + 41 Val-tRNA(Val) + 30 Ile-tRNA(Ile) + 36 Leu-tRNA(Leu) + 14 Met-tRNA(Met) + 4 Cys-tRNA(Cys) + 8 His-tRNA(His) + 7 Tyr-tRNA(Tyr) + 23 Ala-tRNA(Ala) + 14 Asn-tRNA(Asn) + 14 Gln-tRNA(Gln) + 26 Gly-tRNA(Gly) + 36 Lys-tRNA(Lys) + 11 Phe-tRNA(Phe) + 16 Pro-tRNA(Pro) + 26 Ser-tRNA(Ser) + 18 Thr-tRNA(Thr) + 21 Asp-tRNA(Asp) + 26 s_0428 + 34 s_0748 → 1622 H+ + 811 ADP + 1622 phosphate + 811 GDP + 41 tRNA(Val), cytoplasmic + 30 tRNA(Ile), cytoplasmic + 36 tRNA(Leu), cytoplasmic + 14 tRNA(Met), cytoplasmic + 4 tRNA(Cys), cytoplasmic + 8 tRNA(His), cytoplasmic + 7 tRNA(Tyr), cytoplasmic + 23 tRNA(Ala), cytoplasmic + 14 tRNA(Asn), cytoplasmic + 14 tRNA(Gln), cytoplasmic + 26 tRNA(Gly), cytoplasmic + 36 tRNA(Lys), cytoplasmic + 11 tRNA(Phe), cytoplasmic + 16 tRNA(Pro), cytoplasmic + 26 tRNA(Ser), cytoplasmic + 18 tRNA(Thr), cytoplasmic + 21 tRNA(Asp), cytoplasmic + 26 s_1583 + 34 s_1591 + KLMA 50143 peptide  (cytoplasm)

17029. r_KLMA_50146_peptide_translation
   555 ATP + 1110 H2O + 555 GTP + 7 Val-tRNA(Val) + 14 Ile-tRNA(Ile) + 24 Leu-tRNA(Leu) + 4 Trp-tRNA(Trp) + 4 Met-tRNA(Met) + 9 Cys-tRNA(Cys) + 6 His-tRNA(His) + 14 Tyr-tRNA(Tyr) + 14 Ala-tRNA(Ala) + 7 Asn-tRNA(Asn) + 12 Gln-tRNA(Gln) + 17 Gly-tRNA(Gly) + 19 Lys-tRNA(Lys) + 14 Phe-tRNA(Phe) + 13 Pro-tRNA(Pro) + 26 Ser-tRNA(Ser) + 14 Thr-tRNA(Thr) + 21 Asp-tRNA(Asp) + 11 s_0428 + 27 s_0748 → 1110 H+ + 555 ADP + 1110 phosphate + 555 GDP + 7 tRNA(Val), cytoplasmic + 14 tRNA(Ile), cytoplasmic + 24 tRNA(Leu), cytoplasmic + 4 tRNA(Trp), cytoplasmic + 4 tRNA(Met), cytoplasmic + 9 tRNA(Cys), cytoplasmic + 6 tRNA(His), cytoplasmic + 14 tRNA(Tyr), cytoplasmic + 14 tRNA(Ala), cytoplasmic + 7 tRNA(Asn), cytoplasmic + 12 tRNA(Gln), cytoplasmic + 17 tRNA(Gly), cytoplasmic + 19 tRNA(Lys), cytoplasmic + 14 tRNA(Phe), cytoplasmic + 13 tRNA(Pro), cytoplasmic + 26 tRNA(Ser), cytoplasmic + 14 tRNA(Thr), cytoplasmic + 21 tRNA(Asp), cytoplasmic + 11 s_1583 + 27 s_1591 + KLMA 50146 peptide  (cytoplasm)

17030. r_KLMA_50157_peptide_translation
   495 ATP + 990 H2O + 495 GTP + 15 Val-tRNA(Val) + 17 Ile-tRNA(Ile) + 18 Leu-tRNA(Leu) + Trp-tRNA(Trp) + 4 Met-tRNA(Met) + 5 Cys-tRNA(Cys) + 3 His-tRNA(His) + 13 Tyr-tRNA(Tyr) + 21 Ala-tRNA(Ala) + 7 Asn-tRNA(Asn) + 9 Gln-tRNA(Gln) + 15 Gly-tRNA(Gly) + 19 Lys-tRNA(Lys) + 12 Phe-tRNA(Phe) + 12 Pro-tRNA(Pro) + 17 Ser-tRNA(Ser) + 16 Thr-tRNA(Thr) + 15 Asp-tRNA(Asp) + 11 s_0428 + 17 s_0748 → 990 H+ + 495 ADP + 990 phosphate + 495 GDP + 15 tRNA(Val), cytoplasmic + 17 tRNA(Ile), cytoplasmic + 18 tRNA(Leu), cytoplasmic + tRNA(Trp), cytoplasmic + 4 tRNA(Met), cytoplasmic + 5 tRNA(Cys), cytoplasmic + 3 tRNA(His), cytoplasmic + 13 tRNA(Tyr), cytoplasmic + 21 tRNA(Ala), cytoplasmic + 7 tRNA(Asn), cytoplasmic + 9 tRNA(Gln), cytoplasmic + 15 tRNA(Gly), cytoplasmic + 19 tRNA(Lys), cytoplasmic + 12 tRNA(Phe), cytoplasmic + 12 tRNA(Pro), cytoplasmic + 17 tRNA(Ser), cytoplasmic + 16 tRNA(Thr), cytoplasmic + 15 tRNA(Asp), cytoplasmic + 11 s_1583 + 17 s_1591 + KLMA 50157 peptide  (cytoplasm)

17031. r_KLMA_50170_peptide_translation
   513 ATP + 1026 H2O + 513 GTP + 24 Val-tRNA(Val) + 14 Ile-tRNA(Ile) + 25 Leu-tRNA(Leu) + 2 Trp-tRNA(Trp) + 4 Met-tRNA(Met) + Cys-tRNA(Cys) + 5 His-tRNA(His) + 3 Tyr-tRNA(Tyr) + 15 Ala-tRNA(Ala) + 13 Asn-tRNA(Asn) + 11 Gln-tRNA(Gln) + 13 Gly-tRNA(Gly) + 33 Lys-tRNA(Lys) + 10 Phe-tRNA(Phe) + 5 Pro-tRNA(Pro) + 17 Ser-tRNA(Ser) + 16 Thr-tRNA(Thr) + 12 Asp-tRNA(Asp) + 16 s_0428 + 17 s_0748 → 1026 H+ + 513 ADP + 1026 phosphate + 513 GDP + 24 tRNA(Val), cytoplasmic + 14 tRNA(Ile), cytoplasmic + 25 tRNA(Leu), cytoplasmic + 2 tRNA(Trp), cytoplasmic + 4 tRNA(Met), cytoplasmic + tRNA(Cys), cytoplasmic + 5 tRNA(His), cytoplasmic + 3 tRNA(Tyr), cytoplasmic + 15 tRNA(Ala), cytoplasmic + 13 tRNA(Asn), cytoplasmic + 11 tRNA(Gln), cytoplasmic + 13 tRNA(Gly), cytoplasmic + 33 tRNA(Lys), cytoplasmic + 10 tRNA(Phe), cytoplasmic + 5 tRNA(Pro), cytoplasmic + 17 tRNA(Ser), cytoplasmic + 16 tRNA(Thr), cytoplasmic + 12 tRNA(Asp), cytoplasmic + 16 s_1583 + 17 s_1591 + KLMA 50170 peptide  (cytoplasm)

17032. r_KLMA_50186_peptide_translation
   4003 ATP + 8006 H2O + 4003 GTP + 100 Val-tRNA(Val) + 121 Ile-tRNA(Ile) + 221 Leu-tRNA(Leu) + 21 Trp-tRNA(Trp) + 53 Met-tRNA(Met) + 34 Cys-tRNA(Cys) + 38 His-tRNA(His) + 65 Tyr-tRNA(Tyr) + 99 Ala-tRNA(Ala) + 116 Asn-tRNA(Asn) + 82 Gln-tRNA(Gln) + 84 Gly-tRNA(Gly) + 172 Lys-tRNA(Lys) + 94 Phe-tRNA(Phe) + 81 Pro-tRNA(Pro) + 185 Ser-tRNA(Ser) + 105 Thr-tRNA(Thr) + 121 Asp-tRNA(Asp) + 90 s_0428 + 119 s_0748 → 8006 H+ + 4003 ADP + 8006 phosphate + 4003 GDP + 100 tRNA(Val), cytoplasmic + 121 tRNA(Ile), cytoplasmic + 221 tRNA(Leu), cytoplasmic + 21 tRNA(Trp), cytoplasmic + 53 tRNA(Met), cytoplasmic + 34 tRNA(Cys), cytoplasmic + 38 tRNA(His), cytoplasmic + 65 tRNA(Tyr), cytoplasmic + 99 tRNA(Ala), cytoplasmic + 116 tRNA(Asn), cytoplasmic + 82 tRNA(Gln), cytoplasmic + 84 tRNA(Gly), cytoplasmic + 172 tRNA(Lys), cytoplasmic + 94 tRNA(Phe), cytoplasmic + 81 tRNA(Pro), cytoplasmic + 185 tRNA(Ser), cytoplasmic + 105 tRNA(Thr), cytoplasmic + 121 tRNA(Asp), cytoplasmic + 90 s_1583 + 119 s_1591 + KLMA 50186 peptide  (cytoplasm)

17033. r_KLMA_50194_peptide_translation
   313 ATP + 626 H2O + 313 GTP + 15 Val-tRNA(Val) + 11 Ile-tRNA(Ile) + 11 Leu-tRNA(Leu) + 2 Met-tRNA(Met) + 3 His-tRNA(His) + 3 Tyr-tRNA(Tyr) + 8 Ala-tRNA(Ala) + 5 Asn-tRNA(Asn) + 6 Gln-tRNA(Gln) + 6 Gly-tRNA(Gly) + 22 Lys-tRNA(Lys) + 9 Phe-tRNA(Phe) + 6 Pro-tRNA(Pro) + 15 Ser-tRNA(Ser) + 7 Thr-tRNA(Thr) + 8 Asp-tRNA(Asp) + 12 s_0428 + 7 s_0748 → 626 H+ + 313 ADP + 626 phosphate + 313 GDP + 15 tRNA(Val), cytoplasmic + 11 tRNA(Ile), cytoplasmic + 11 tRNA(Leu), cytoplasmic + 2 tRNA(Met), cytoplasmic + 3 tRNA(His), cytoplasmic + 3 tRNA(Tyr), cytoplasmic + 8 tRNA(Ala), cytoplasmic + 5 tRNA(Asn), cytoplasmic + 6 tRNA(Gln), cytoplasmic + 6 tRNA(Gly), cytoplasmic + 22 tRNA(Lys), cytoplasmic + 9 tRNA(Phe), cytoplasmic + 6 tRNA(Pro), cytoplasmic + 15 tRNA(Ser), cytoplasmic + 7 tRNA(Thr), cytoplasmic + 8 tRNA(Asp), cytoplasmic + 12 s_1583 + 7 s_1591 + KLMA 50194 peptide  (cytoplasm)

17034. r_KLMA_50200_peptide_translation
   625 ATP + 1250 H2O + 625 GTP + 36 Val-tRNA(Val) + 18 Ile-tRNA(Ile) + 22 Leu-tRNA(Leu) + Trp-tRNA(Trp) + 7 Met-tRNA(Met) + Cys-tRNA(Cys) + 3 His-tRNA(His) + 11 Tyr-tRNA(Tyr) + 38 Ala-tRNA(Ala) + 14 Asn-tRNA(Asn) + 7 Gln-tRNA(Gln) + 21 Gly-tRNA(Gly) + 20 Lys-tRNA(Lys) + 14 Phe-tRNA(Phe) + 14 Pro-tRNA(Pro) + 20 Ser-tRNA(Ser) + 11 Thr-tRNA(Thr) + 19 Asp-tRNA(Asp) + 10 s_0428 + 25 s_0748 → 1250 H+ + 625 ADP + 1250 phosphate + 625 GDP + 36 tRNA(Val), cytoplasmic + 18 tRNA(Ile), cytoplasmic + 22 tRNA(Leu), cytoplasmic + tRNA(Trp), cytoplasmic + 7 tRNA(Met), cytoplasmic + tRNA(Cys), cytoplasmic + 3 tRNA(His), cytoplasmic + 11 tRNA(Tyr), cytoplasmic + 38 tRNA(Ala), cytoplasmic + 14 tRNA(Asn), cytoplasmic + 7 tRNA(Gln), cytoplasmic + 21 tRNA(Gly), cytoplasmic + 20 tRNA(Lys), cytoplasmic + 14 tRNA(Phe), cytoplasmic + 14 tRNA(Pro), cytoplasmic + 20 tRNA(Ser), cytoplasmic + 11 tRNA(Thr), cytoplasmic + 19 tRNA(Asp), cytoplasmic + 10 s_1583 + 25 s_1591 + KLMA 50200 peptide  (cytoplasm)

17035. r_KLMA_50208_peptide_translation
   2143 ATP + 4286 H2O + 2143 GTP + 41 Val-tRNA(Val) + 54 Ile-tRNA(Ile) + 107 Leu-tRNA(Leu) + 10 Trp-tRNA(Trp) + 25 Met-tRNA(Met) + 2 Cys-tRNA(Cys) + 10 His-tRNA(His) + 28 Tyr-tRNA(Tyr) + 60 Ala-tRNA(Ala) + 56 Asn-tRNA(Asn) + 38 Gln-tRNA(Gln) + 47 Gly-tRNA(Gly) + 117 Lys-tRNA(Lys) + 40 Phe-tRNA(Phe) + 27 Pro-tRNA(Pro) + 103 Ser-tRNA(Ser) + 50 Thr-tRNA(Thr) + 100 Asp-tRNA(Asp) + 34 s_0428 + 122 s_0748 → 4286 H+ + 2143 ADP + 4286 phosphate + 2143 GDP + 41 tRNA(Val), cytoplasmic + 54 tRNA(Ile), cytoplasmic + 107 tRNA(Leu), cytoplasmic + 10 tRNA(Trp), cytoplasmic + 25 tRNA(Met), cytoplasmic + 2 tRNA(Cys), cytoplasmic + 10 tRNA(His), cytoplasmic + 28 tRNA(Tyr), cytoplasmic + 60 tRNA(Ala), cytoplasmic + 56 tRNA(Asn), cytoplasmic + 38 tRNA(Gln), cytoplasmic + 47 tRNA(Gly), cytoplasmic + 117 tRNA(Lys), cytoplasmic + 40 tRNA(Phe), cytoplasmic + 27 tRNA(Pro), cytoplasmic + 103 tRNA(Ser), cytoplasmic + 50 tRNA(Thr), cytoplasmic + 100 tRNA(Asp), cytoplasmic + 34 s_1583 + 122 s_1591 + KLMA 50208 peptide  (cytoplasm)

17036. r_KLMA_50210_peptide_translation
   219 ATP + 438 H2O + 219 GTP + 8 Val-tRNA(Val) + 4 Ile-tRNA(Ile) + 7 Leu-tRNA(Leu) + Trp-tRNA(Trp) + 4 Met-tRNA(Met) + 4 His-tRNA(His) + 3 Tyr-tRNA(Tyr) + 16 Ala-tRNA(Ala) + Asn-tRNA(Asn) + 4 Gln-tRNA(Gln) + 5 Gly-tRNA(Gly) + 19 Lys-tRNA(Lys) + 2 Phe-tRNA(Phe) + 4 Pro-tRNA(Pro) + 10 Ser-tRNA(Ser) + 2 Thr-tRNA(Thr) + 4 Asp-tRNA(Asp) + 6 s_0428 + 5 s_0748 → 438 H+ + 219 ADP + 438 phosphate + 219 GDP + 8 tRNA(Val), cytoplasmic + 4 tRNA(Ile), cytoplasmic + 7 tRNA(Leu), cytoplasmic + tRNA(Trp), cytoplasmic + 4 tRNA(Met), cytoplasmic + 4 tRNA(His), cytoplasmic + 3 tRNA(Tyr), cytoplasmic + 16 tRNA(Ala), cytoplasmic + tRNA(Asn), cytoplasmic + 4 tRNA(Gln), cytoplasmic + 5 tRNA(Gly), cytoplasmic + 19 tRNA(Lys), cytoplasmic + 2 tRNA(Phe), cytoplasmic + 4 tRNA(Pro), cytoplasmic + 10 tRNA(Ser), cytoplasmic + 2 tRNA(Thr), cytoplasmic + 4 tRNA(Asp), cytoplasmic + 6 s_1583 + 5 s_1591 + KLMA 50210 peptide  (cytoplasm)

17037. r_KLMA_50245_peptide_translation
   729 ATP + 1458 H2O + 729 GTP + 36 Val-tRNA(Val) + 16 Ile-tRNA(Ile) + 27 Leu-tRNA(Leu) + 5 Trp-tRNA(Trp) + 5 Met-tRNA(Met) + Cys-tRNA(Cys) + 8 His-tRNA(His) + 6 Tyr-tRNA(Tyr) + 41 Ala-tRNA(Ala) + 18 Asn-tRNA(Asn) + 16 Gln-tRNA(Gln) + 26 Gly-tRNA(Gly) + 32 Lys-tRNA(Lys) + 9 Phe-tRNA(Phe) + 17 Pro-tRNA(Pro) + 33 Ser-tRNA(Ser) + 21 Thr-tRNA(Thr) + 10 Asp-tRNA(Asp) + 25 s_0428 + 12 s_0748 → 1458 H+ + 729 ADP + 1458 phosphate + 729 GDP + 36 tRNA(Val), cytoplasmic + 16 tRNA(Ile), cytoplasmic + 27 tRNA(Leu), cytoplasmic + 5 tRNA(Trp), cytoplasmic + 5 tRNA(Met), cytoplasmic + tRNA(Cys), cytoplasmic + 8 tRNA(His), cytoplasmic + 6 tRNA(Tyr), cytoplasmic + 41 tRNA(Ala), cytoplasmic + 18 tRNA(Asn), cytoplasmic + 16 tRNA(Gln), cytoplasmic + 26 tRNA(Gly), cytoplasmic + 32 tRNA(Lys), cytoplasmic + 9 tRNA(Phe), cytoplasmic + 17 tRNA(Pro), cytoplasmic + 33 tRNA(Ser), cytoplasmic + 21 tRNA(Thr), cytoplasmic + 10 tRNA(Asp), cytoplasmic + 25 s_1583 + 12 s_1591 + KLMA 50245 peptide  (cytoplasm)

17038. r_KLMA_50262_peptide_translation
   263 ATP + 526 H2O + 263 GTP + 12 Val-tRNA(Val) + 12 Ile-tRNA(Ile) + 10 Leu-tRNA(Leu) + Trp-tRNA(Trp) + 4 Met-tRNA(Met) + Cys-tRNA(Cys) + 5 His-tRNA(His) + 4 Tyr-tRNA(Tyr) + 8 Ala-tRNA(Ala) + 7 Asn-tRNA(Asn) + 5 Gln-tRNA(Gln) + 10 Gly-tRNA(Gly) + 11 Lys-tRNA(Lys) + 5 Phe-tRNA(Phe) + 3 Pro-tRNA(Pro) + 8 Ser-tRNA(Ser) + 6 Thr-tRNA(Thr) + 5 Asp-tRNA(Asp) + 8 s_0428 + 6 s_0748 → 526 H+ + 263 ADP + 526 phosphate + 263 GDP + 12 tRNA(Val), cytoplasmic + 12 tRNA(Ile), cytoplasmic + 10 tRNA(Leu), cytoplasmic + tRNA(Trp), cytoplasmic + 4 tRNA(Met), cytoplasmic + tRNA(Cys), cytoplasmic + 5 tRNA(His), cytoplasmic + 4 tRNA(Tyr), cytoplasmic + 8 tRNA(Ala), cytoplasmic + 7 tRNA(Asn), cytoplasmic + 5 tRNA(Gln), cytoplasmic + 10 tRNA(Gly), cytoplasmic + 11 tRNA(Lys), cytoplasmic + 5 tRNA(Phe), cytoplasmic + 3 tRNA(Pro), cytoplasmic + 8 tRNA(Ser), cytoplasmic + 6 tRNA(Thr), cytoplasmic + 5 tRNA(Asp), cytoplasmic + 8 s_1583 + 6 s_1591 + KLMA 50262 peptide  (cytoplasm)

17039. r_KLMA_50264_peptide_translation
   271 ATP + 542 H2O + 271 GTP + 11 Val-tRNA(Val) + 7 Ile-tRNA(Ile) + 6 Leu-tRNA(Leu) + 4 Met-tRNA(Met) + Cys-tRNA(Cys) + 2 His-tRNA(His) + Tyr-tRNA(Tyr) + 18 Ala-tRNA(Ala) + 3 Asn-tRNA(Asn) + 3 Gln-tRNA(Gln) + 15 Gly-tRNA(Gly) + 9 Lys-tRNA(Lys) + 4 Phe-tRNA(Phe) + 5 Pro-tRNA(Pro) + 9 Ser-tRNA(Ser) + 10 Thr-tRNA(Thr) + 8 Asp-tRNA(Asp) + 15 s_0428 + 4 s_0748 → 542 H+ + 271 ADP + 542 phosphate + 271 GDP + 11 tRNA(Val), cytoplasmic + 7 tRNA(Ile), cytoplasmic + 6 tRNA(Leu), cytoplasmic + 4 tRNA(Met), cytoplasmic + tRNA(Cys), cytoplasmic + 2 tRNA(His), cytoplasmic + tRNA(Tyr), cytoplasmic + 18 tRNA(Ala), cytoplasmic + 3 tRNA(Asn), cytoplasmic + 3 tRNA(Gln), cytoplasmic + 15 tRNA(Gly), cytoplasmic + 9 tRNA(Lys), cytoplasmic + 4 tRNA(Phe), cytoplasmic + 5 tRNA(Pro), cytoplasmic + 9 tRNA(Ser), cytoplasmic + 10 tRNA(Thr), cytoplasmic + 8 tRNA(Asp), cytoplasmic + 15 s_1583 + 4 s_1591 + KLMA 50264 peptide  (cytoplasm)

17040. r_KLMA_50288_peptide_translation
   215 ATP + 430 H2O + 215 GTP + 7 Val-tRNA(Val) + 4 Ile-tRNA(Ile) + 11 Leu-tRNA(Leu) + Trp-tRNA(Trp) + 2 Met-tRNA(Met) + 3 His-tRNA(His) + 11 Tyr-tRNA(Tyr) + 4 Ala-tRNA(Ala) + 4 Asn-tRNA(Asn) + 8 Gln-tRNA(Gln) + 5 Gly-tRNA(Gly) + 12 Lys-tRNA(Lys) + 4 Phe-tRNA(Phe) + 5 Pro-tRNA(Pro) + 5 Ser-tRNA(Ser) + 6 Thr-tRNA(Thr) + 4 Asp-tRNA(Asp) + 3 s_0428 + 8 s_0748 → 430 H+ + 215 ADP + 430 phosphate + 215 GDP + 7 tRNA(Val), cytoplasmic + 4 tRNA(Ile), cytoplasmic + 11 tRNA(Leu), cytoplasmic + tRNA(Trp), cytoplasmic + 2 tRNA(Met), cytoplasmic + 3 tRNA(His), cytoplasmic + 11 tRNA(Tyr), cytoplasmic + 4 tRNA(Ala), cytoplasmic + 4 tRNA(Asn), cytoplasmic + 8 tRNA(Gln), cytoplasmic + 5 tRNA(Gly), cytoplasmic + 12 tRNA(Lys), cytoplasmic + 4 tRNA(Phe), cytoplasmic + 5 tRNA(Pro), cytoplasmic + 5 tRNA(Ser), cytoplasmic + 6 tRNA(Thr), cytoplasmic + 4 tRNA(Asp), cytoplasmic + 3 s_1583 + 8 s_1591 + KLMA 50288 peptide  (cytoplasm)

17041. r_KLMA_50291_peptide_translation
   3471 ATP + 6942 H2O + 3471 GTP + 146 Val-tRNA(Val) + 122 Ile-tRNA(Ile) + 145 Leu-tRNA(Leu) + 10 Trp-tRNA(Trp) + 23 Met-tRNA(Met) + 11 Cys-tRNA(Cys) + 29 His-tRNA(His) + 34 Tyr-tRNA(Tyr) + 95 Ala-tRNA(Ala) + 89 Asn-tRNA(Asn) + 61 Gln-tRNA(Gln) + 86 Gly-tRNA(Gly) + 185 Lys-tRNA(Lys) + 72 Phe-tRNA(Phe) + 48 Pro-tRNA(Pro) + 156 Ser-tRNA(Ser) + 95 Thr-tRNA(Thr) + 130 Asp-tRNA(Asp) + 55 s_0428 + 143 s_0748 → 6942 H+ + 3471 ADP + 6942 phosphate + 3471 GDP + 146 tRNA(Val), cytoplasmic + 122 tRNA(Ile), cytoplasmic + 145 tRNA(Leu), cytoplasmic + 10 tRNA(Trp), cytoplasmic + 23 tRNA(Met), cytoplasmic + 11 tRNA(Cys), cytoplasmic + 29 tRNA(His), cytoplasmic + 34 tRNA(Tyr), cytoplasmic + 95 tRNA(Ala), cytoplasmic + 89 tRNA(Asn), cytoplasmic + 61 tRNA(Gln), cytoplasmic + 86 tRNA(Gly), cytoplasmic + 185 tRNA(Lys), cytoplasmic + 72 tRNA(Phe), cytoplasmic + 48 tRNA(Pro), cytoplasmic + 156 tRNA(Ser), cytoplasmic + 95 tRNA(Thr), cytoplasmic + 130 tRNA(Asp), cytoplasmic + 55 s_1583 + 143 s_1591 + KLMA 50291 peptide  (cytoplasm)

17042. r_KLMA_50311_peptide_translation
   1035 ATP + 2070 H2O + 1035 GTP + 25 Val-tRNA(Val) + 29 Ile-tRNA(Ile) + 55 Leu-tRNA(Leu) + 2 Trp-tRNA(Trp) + 7 Met-tRNA(Met) + 3 Cys-tRNA(Cys) + 9 His-tRNA(His) + 15 Tyr-tRNA(Tyr) + 39 Ala-tRNA(Ala) + 23 Asn-tRNA(Asn) + 20 Gln-tRNA(Gln) + 26 Gly-tRNA(Gly) + 74 Lys-tRNA(Lys) + 17 Phe-tRNA(Phe) + 15 Pro-tRNA(Pro) + 37 Ser-tRNA(Ser) + 17 Thr-tRNA(Thr) + 34 Asp-tRNA(Asp) + 18 s_0428 + 52 s_0748 → 2070 H+ + 1035 ADP + 2070 phosphate + 1035 GDP + 25 tRNA(Val), cytoplasmic + 29 tRNA(Ile), cytoplasmic + 55 tRNA(Leu), cytoplasmic + 2 tRNA(Trp), cytoplasmic + 7 tRNA(Met), cytoplasmic + 3 tRNA(Cys), cytoplasmic + 9 tRNA(His), cytoplasmic + 15 tRNA(Tyr), cytoplasmic + 39 tRNA(Ala), cytoplasmic + 23 tRNA(Asn), cytoplasmic + 20 tRNA(Gln), cytoplasmic + 26 tRNA(Gly), cytoplasmic + 74 tRNA(Lys), cytoplasmic + 17 tRNA(Phe), cytoplasmic + 15 tRNA(Pro), cytoplasmic + 37 tRNA(Ser), cytoplasmic + 17 tRNA(Thr), cytoplasmic + 34 tRNA(Asp), cytoplasmic + 18 s_1583 + 52 s_1591 + KLMA 50311 peptide  (cytoplasm)

17043. r_KLMA_50356_peptide_translation
   1475 ATP + 2950 H2O + 1475 GTP + 62 Val-tRNA(Val) + 45 Ile-tRNA(Ile) + 71 Leu-tRNA(Leu) + 16 Trp-tRNA(Trp) + 15 Met-tRNA(Met) + 15 Cys-tRNA(Cys) + 13 His-tRNA(His) + 15 Tyr-tRNA(Tyr) + 30 Ala-tRNA(Ala) + 40 Asn-tRNA(Asn) + 25 Gln-tRNA(Gln) + 44 Gly-tRNA(Gly) + 56 Lys-tRNA(Lys) + 29 Phe-tRNA(Phe) + 19 Pro-tRNA(Pro) + 61 Ser-tRNA(Ser) + 50 Thr-tRNA(Thr) + 53 Asp-tRNA(Asp) + 32 s_0428 + 46 s_0748 → 2950 H+ + 1475 ADP + 2950 phosphate + 1475 GDP + 62 tRNA(Val), cytoplasmic + 45 tRNA(Ile), cytoplasmic + 71 tRNA(Leu), cytoplasmic + 16 tRNA(Trp), cytoplasmic + 15 tRNA(Met), cytoplasmic + 15 tRNA(Cys), cytoplasmic + 13 tRNA(His), cytoplasmic + 15 tRNA(Tyr), cytoplasmic + 30 tRNA(Ala), cytoplasmic + 40 tRNA(Asn), cytoplasmic + 25 tRNA(Gln), cytoplasmic + 44 tRNA(Gly), cytoplasmic + 56 tRNA(Lys), cytoplasmic + 29 tRNA(Phe), cytoplasmic + 19 tRNA(Pro), cytoplasmic + 61 tRNA(Ser), cytoplasmic + 50 tRNA(Thr), cytoplasmic + 53 tRNA(Asp), cytoplasmic + 32 s_1583 + 46 s_1591 + KLMA 50356 peptide  (cytoplasm)

17044. r_KLMA_50378_peptide_translation
   1061 ATP + 2122 H2O + 1061 GTP + 28 Val-tRNA(Val) + 25 Ile-tRNA(Ile) + 48 Leu-tRNA(Leu) + 5 Trp-tRNA(Trp) + 8 Met-tRNA(Met) + 2 Cys-tRNA(Cys) + 2 His-tRNA(His) + 13 Tyr-tRNA(Tyr) + 56 Ala-tRNA(Ala) + 26 Asn-tRNA(Asn) + 28 Gln-tRNA(Gln) + 29 Gly-tRNA(Gly) + 50 Lys-tRNA(Lys) + 13 Phe-tRNA(Phe) + 23 Pro-tRNA(Pro) + 40 Ser-tRNA(Ser) + 27 Thr-tRNA(Thr) + 32 Asp-tRNA(Asp) + 32 s_0428 + 43 s_0748 → 2122 H+ + 1061 ADP + 2122 phosphate + 1061 GDP + 28 tRNA(Val), cytoplasmic + 25 tRNA(Ile), cytoplasmic + 48 tRNA(Leu), cytoplasmic + 5 tRNA(Trp), cytoplasmic + 8 tRNA(Met), cytoplasmic + 2 tRNA(Cys), cytoplasmic + 2 tRNA(His), cytoplasmic + 13 tRNA(Tyr), cytoplasmic + 56 tRNA(Ala), cytoplasmic + 26 tRNA(Asn), cytoplasmic + 28 tRNA(Gln), cytoplasmic + 29 tRNA(Gly), cytoplasmic + 50 tRNA(Lys), cytoplasmic + 13 tRNA(Phe), cytoplasmic + 23 tRNA(Pro), cytoplasmic + 40 tRNA(Ser), cytoplasmic + 27 tRNA(Thr), cytoplasmic + 32 tRNA(Asp), cytoplasmic + 32 s_1583 + 43 s_1591 + KLMA 50378 peptide  (cytoplasm)